Path2Models BMID000000142238: Fatty acid biosynthesis
Organism: Chlamydia psittaci 08DC60
42 reactions and 10 genes.
The model assigns no subsystems; reactions are grouped by the KEGG pathway of their KEGG reaction, so a group may be only a fragment of its pathway. Arrows are two-way because the pipeline did not curate directions.

1. R07765, EC 1.3.1.93
   H(+) + NADH(2-) + (2E)-Octadecenoyl-[acp] <-> Octadecanoyl-[acyl-carrier protein] + NAD(+)  (intracellular)
   Genes: CPS0D_0425

2. Hexadecanoyl-[acyl-carrier protein]:malonyl-CoA C-acyltransferase(decarboxylating, oxoacyl- and enoyl-reducing), EC 1.3.1.9, 2.3.1.86
   H(+) + NADH(2-) + trans-Hexadec-2-enoyl-[acp] <-> NAD(+) + palmitoyl-[acyl-carrier protein]  (intracellular)
   Genes: CPS0D_0425

3. R07762, EC 2.3.1.179, 2.3.1.199, 2.3.1.41
   CO(2) + 3-Oxostearoyl-[acp] + holo-[acyl-carrier protein] <-> carboxyacetyl-[acyl-carrier protein] + palmitoyl-[acyl-carrier protein]  (intracellular)
   Genes: CPS0D_0915

4. Hexadecanoyl-[acyl-carrier protein:malonyl-CoA C-acyltransferase(decarboxylating, oxoacyl- and enoyl-reducing and thioester-hydrolysing), EC 1.3.1.10, 2.3.1.85
   H(+) + trans-Hexadec-2-enoyl-[acp] + NADPH <-> NADP(+) + palmitoyl-[acyl-carrier protein]  (intracellular)
   Genes: CPS0D_0425

5. R07763, EC 1.1.1.100
   H(+) + 3-Oxostearoyl-[acp] + NADPH <-> 3-Hydroxyoctadecanoyl-[acp] + NADP(+)  (intracellular)
   Genes: CPS0D_0533

6. R07764, EC 4.2.1.134
   H2O + (2E)-Octadecenoyl-[acp] <-> 3-Hydroxyoctadecanoyl-[acp]  (intracellular)
   Genes: CPS0D_0101

7. (3R)-3-Hydroxypalmitoyl-[acyl-carrier-protein]:NADP+ oxidoreductase, EC 1.1.1.100, 2.3.1.85, 2.3.1.86
   H(+) + 3-oxopalmitoyl-[acyl-carrier protein] + NADPH <-> (3R)-3-Hydroxypalmitoyl-[acyl-carrier protein] + NADP(+)  (intracellular)
   Genes: CPS0D_0533

8. (3R)-3-Hydroxypalmitoyl-[acyl-carrier-protein] hydro-lyase, EC 2.3.1.85, 2.3.1.86, 4.2.1.59, 4.2.1.61
   H2O + trans-Hexadec-2-enoyl-[acp] <-> (3R)-3-Hydroxypalmitoyl-[acyl-carrier protein]  (intracellular)
   Genes: CPS0D_0101

9. (3R)-3-Hydroxytetradecanoyl-[acyl-carrier-protein]:NADP+ oxidoreductase, EC 1.1.1.100, 2.3.1.85, 2.3.1.86
   H(+) + 3-Oxotetradecanoyl-[acp] + NADPH <-> (3R)-3-Hydroxytetradecanoyl-[acyl-carrier protein] + NADP(+)  (intracellular)
   Genes: CPS0D_0533

10. (3R)-3-Hydroxypalmitoyl-[acyl-carrier-protein] hydro-lyase, EC 2.3.1.85, 2.3.1.86, 4.2.1.59, 4.2.1.61
   H2O + trans-Tetradec-2-enoyl-[acp] <-> (3R)-3-Hydroxytetradecanoyl-[acyl-carrier protein]  (intracellular)
   Genes: CPS0D_0101

11. (3R)-3-Hydroxydodecanoyl-[acyl-carrier-protein]:NADP+ oxidoreductase, EC 1.1.1.100, 2.3.1.85, 2.3.1.86
   H(+) + 3-Oxododecanoyl-[acp] + NADPH <-> (R)-3-Hydroxydodecanoyl-[acp] + NADP(+)  (intracellular)
   Genes: CPS0D_0533

12. (3R)-3-Hydroxybutanoyl-[acyl-carrier-protein] hydro-lyase, EC 2.3.1.85, 2.3.1.86, 4.2.1.58, 4.2.1.59, 4.2.1.60, 4.2.1.61
   H2O + trans-Dodec-2-enoyl-[acp] <-> (R)-3-Hydroxydodecanoyl-[acp]  (intracellular)
   Genes: CPS0D_0101

13. (3R)-3-Hydroxydecanoyl-[acyl-carrier-protein]:NADP+ oxidoreductase, EC 1.1.1.100, 2.3.1.85, 2.3.1.86
   H(+) + 3-Oxodecanoyl-[acp] + NADPH <-> (3R)-3-Hydroxydecanoyl-[acyl-carrier protein] + NADP(+)  (intracellular)
   Genes: CPS0D_0533

14. (3R)-3-Hydroxybutanoyl-[acyl-carrier-protein] hydro-lyase, EC 2.3.1.85, 2.3.1.86, 4.2.1.58, 4.2.1.59, 4.2.1.60, 4.2.1.61
   H2O + trans-Dec-2-enoyl-[acp] <-> (3R)-3-Hydroxydecanoyl-[acyl-carrier protein]  (intracellular)
   Genes: CPS0D_0101

15. (3R)-3-Hydroxyoctanoyl-[acyl-carrier-protein]:NADP+ oxidoreductase, EC 1.1.1.100, 2.3.1.85, 2.3.1.86
   H(+) + 3-Oxooctanoyl-[acp] + NADPH <-> (3R)-3-Hydroxyoctanoyl-[acyl-carrier protein] + NADP(+)  (intracellular)
   Genes: CPS0D_0533

16. (3R)-3-Hydroxybutanoyl-[acyl-carrier-protein] hydro-lyase, EC 2.3.1.85, 2.3.1.86, 4.2.1.58, 4.2.1.59, 4.2.1.61
   H2O + trans-Oct-2-enoyl-[acp] <-> (3R)-3-Hydroxyoctanoyl-[acyl-carrier protein]  (intracellular)
   Genes: CPS0D_0101

17. (3R)-3-Hydroxyhexanoyl-[acyl-carrier-protein]:NADP+ oxidoreductase, EC 1.1.1.100, 2.3.1.85, 2.3.1.86
   H(+) + 3-Oxohexanoyl-[acp] + NADPH <-> (R)-3-Hydroxyhexanoyl-[acp] + NADP(+)  (intracellular)
   Genes: CPS0D_0533

18. (3R)-3-Hydroxybutanoyl-[acyl-carrier-protein] hydro-lyase, EC 2.3.1.85, 2.3.1.86, 4.2.1.58, 4.2.1.59
   H2O + trans-Hex-2-enoyl-[acp] <-> (R)-3-Hydroxyhexanoyl-[acp]  (intracellular)
   Genes: CPS0D_0101

19. (3R)-3-Hydroxybutanoyl-[acyl-carrier protein]:NADP+ oxidoreductase, EC 1.1.1.100, 2.3.1.85, 2.3.1.86
   H(+) + acetoacetyl-[acyl-carrier protein] + NADPH <-> NADP(+) + (3R)-3-Hydroxybutanoyl-[acyl-carrier protein]  (intracellular)
   Genes: CPS0D_0533

20. (3R)-3-Hydroxybutanoyl-[acyl-carrier-protein] hydro-lyase, EC 4.2.1.58, 4.2.1.59
   H2O + But-2-enoyl-[acyl-carrier protein] <-> (3R)-3-Hydroxybutanoyl-[acyl-carrier protein]  (intracellular)
   Genes: CPS0D_0101

21. Tetradecanoyl-[acyl-carrier protein]:malonyl-CoA C-acyltransferase(decarboxylating, oxoacyl- and enoyl-reducing and thioester-hydrolysing), EC 1.3.1.10, 2.3.1.85
   H(+) + trans-Tetradec-2-enoyl-[acp] + NADPH <-> NADP(+) + myristoyl-[acyl-carrier protein]  (intracellular)
   Genes: CPS0D_0425

22. Tetradecanoyl-[acyl-carrier protein]:malonyl-[acyl-carrier-protein] C-acyltransferase (decarboxylating), EC 2.3.1.179, 2.3.1.180, 2.3.1.41, 2.3.1.85, 2.3.1.86
   CO(2) + 3-oxopalmitoyl-[acyl-carrier protein] + holo-[acyl-carrier protein] <-> carboxyacetyl-[acyl-carrier protein] + myristoyl-[acyl-carrier protein]  (intracellular)
   Genes: CPS0D_0915

23. Acyl-[acyl-carrier-protein]:malonyl-[acyl-carrier-protein] C-acyltransferase (decarboxylating), EC 2.3.1.179, 2.3.1.180, 2.3.1.41, 2.3.1.85, 2.3.1.86
   acetyl-[acyl-carrier protein] + carboxyacetyl-[acyl-carrier protein] <-> acetoacetyl-[acyl-carrier protein] + CO(2) + holo-[acyl-carrier protein]  (intracellular)
   Genes: CPS0D_0531 or CPS0D_0915

24. acetyl-CoA:[acyl-carrier-protein] S-acetyltransferase, EC 2.3.1.179, 2.3.1.180, 2.3.1.38, 2.3.1.41, 2.3.1.85, 2.3.1.86
   CoA + acetyl-[acyl-carrier protein] <-> acetyl-CoA(4-) + holo-[acyl-carrier protein]  (intracellular)
   Genes: CPS0D_0531

25. dodecanoyl-[acyl-carrier-protein]:malonyl-[acyl-carrier-protein] C-acyltransferase (decarboxylating), EC 2.3.1.179, 2.3.1.180, 2.3.1.41, 2.3.1.85, 2.3.1.86
   CO(2) + 3-Oxotetradecanoyl-[acp] + holo-[acyl-carrier protein] <-> carboxyacetyl-[acyl-carrier protein] + a dodecanoyl-[acp]  (intracellular)
   Genes: CPS0D_0915

26. Dodecanoyl-[acyl-carrier protein]:malonyl-CoA C-acyltransferase(decarboxylating, oxoacyl- and enoyl-reducing), EC 1.3.1.9, 2.3.1.86
   H(+) + NADH(2-) + trans-Dodec-2-enoyl-[acp] <-> a dodecanoyl-[acp] + NAD(+)  (intracellular)
   Genes: CPS0D_0425

27. Dodecanoyl-[acyl-carrier protein]: malonyl-CoA C-acyltransferase(decarboxylating, oxoacyl- and enoyl-reducing and thioester-hydrolysing), EC 1.3.1.10, 2.3.1.85
   H(+) + trans-Dodec-2-enoyl-[acp] + NADPH <-> NADP(+) + a dodecanoyl-[acp]  (intracellular)
   Genes: CPS0D_0425

28. Decanoyl-[acyl-carrier protein]:malonyl-CoA C-acyltransferase(decarboxylating, oxoacyl- and enoyl-reducing and thioester-hydrolysing), EC 1.3.1.10, 2.3.1.85
   H(+) + trans-Dec-2-enoyl-[acp] + NADPH <-> decanoyl-[acyl-carrier protein] + NADP(+)  (intracellular)
   Genes: CPS0D_0425

29. Decanoyl-[acyl-carrier protein]:malonyl-[acyl-carrier-protein] C-acyltransferase (decarboxylating), EC 2.3.1.179, 2.3.1.180, 2.3.1.41, 2.3.1.85, 2.3.1.86
   CO(2) + 3-Oxododecanoyl-[acp] + holo-[acyl-carrier protein] <-> decanoyl-[acyl-carrier protein] + carboxyacetyl-[acyl-carrier protein]  (intracellular)
   Genes: CPS0D_0915

30. Decanoyl-[acyl-carrier protein]:malonyl-CoA C-acyltransferase(decarboxylating, oxoacyl- and enoyl-reducing), EC 1.3.1.9, 2.3.1.86
   H(+) + NADH(2-) + trans-Dec-2-enoyl-[acp] <-> decanoyl-[acyl-carrier protein] + NAD(+)  (intracellular)
   Genes: CPS0D_0425

31. Tetradecanoyl-[acyl-carrier protein]:malonyl-CoA C-acyltransferase(decarboxylating, oxoacyl- and enoyl-reducing), EC 1.3.1.9, 2.3.1.86
   H(+) + NADH(2-) + trans-Tetradec-2-enoyl-[acp] <-> myristoyl-[acyl-carrier protein] + NAD(+)  (intracellular)
   Genes: CPS0D_0425

32. Octanoyl-[acyl-carrier protein]:malonyl-CoA C-acyltransferase(decarboxylating, oxoacyl- and enoyl-reducing), EC 1.3.1.9, 2.3.1.86
   H(+) + NADH(2-) + trans-Oct-2-enoyl-[acp] <-> NAD(+) + octanoyl-[acyl-carrier protein]  (intracellular)
   Genes: CPS0D_0425

33. Hexanoyl-[acyl-carrier protein]:malonyl-CoA C-acyltransferase(decarboxylating, oxoacyl- and enoyl-reducing), EC 1.3.1.9, 2.3.1.86
   H(+) + NADH(2-) + trans-Hex-2-enoyl-[acp] <-> Hexanoyl-[acp] + NAD(+)  (intracellular)
   Genes: CPS0D_0425

34. hexanoyl-[acyl-carrier protein]:malonyl-[acyl-carrier-protein] C-acyltransferase (decarboxylating), EC 2.3.1.179, 2.3.1.180, 2.3.1.41, 2.3.1.85, 2.3.1.86
   CO(2) + 3-Oxooctanoyl-[acp] + holo-[acyl-carrier protein] <-> carboxyacetyl-[acyl-carrier protein] + Hexanoyl-[acp]  (intracellular)
   Genes: CPS0D_0915

35. Hexanoyl-[acyl-carrier protein]:oxoacyl- and enoyl-reducing and thioester-hydrolysing), EC 1.3.1.10, 2.3.1.85
   H(+) + trans-Hex-2-enoyl-[acp] + NADPH <-> Hexanoyl-[acp] + NADP(+)  (intracellular)
   Genes: CPS0D_0425

36. Octanoyl-[acyl-carrier protein]:malonyl-CoA C-acyltransferase(decarboxylating, oxoacyl- and enoyl-reducing and thioester-hydrolysing), EC 1.3.1.10, 2.3.1.85
   H(+) + trans-Oct-2-enoyl-[acp] + NADPH <-> NADP(+) + octanoyl-[acyl-carrier protein]  (intracellular)
   Genes: CPS0D_0425

37. Butyryl-[acyl-carrier protein]:malonyl-CoA C-acyltransferase(decarboxylating, oxoacyl- and enoyl-reducing and thioester-hydrolysing), EC 1.3.1.10
   H(+) + But-2-enoyl-[acyl-carrier protein] + NADPH <-> Butyryl-[acp] + NADP(+)  (intracellular)
   Genes: CPS0D_0425

38. butyryl-[acyl-carrier protein]:malonyl-[acyl-carrier-protein] C-acyltransferase (decarboxylating), EC 2.3.1.179, 2.3.1.180, 2.3.1.41, 2.3.1.85, 2.3.1.86
   CO(2) + 3-Oxohexanoyl-[acp] + holo-[acyl-carrier protein] <-> carboxyacetyl-[acyl-carrier protein] + Butyryl-[acp]  (intracellular)
   Genes: CPS0D_0915

39. Butyryl-[acyl-carrier protein]:malonyl-CoA C-acyltransferase(decarboxylating, oxoacyl- and enoyl-reducing), EC 1.3.1.9, 2.3.1.86
   H(+) + NADH(2-) + But-2-enoyl-[acyl-carrier protein] <-> Butyryl-[acp] + NAD(+)  (intracellular)
   Genes: CPS0D_0425

40. Octanoyl-[acyl-carrier protein]:malonyl-[acyl-carrier-protein] C-acyltransferase (decarboxylating), EC 2.3.1.179, 2.3.1.180, 2.3.1.41, 2.3.1.85, 2.3.1.86
   CO(2) + 3-Oxodecanoyl-[acp] + holo-[acyl-carrier protein] <-> carboxyacetyl-[acyl-carrier protein] + octanoyl-[acyl-carrier protein]  (intracellular)
   Genes: CPS0D_0915

41. Malonyl-CoA:[acyl-carrier-protein] S-malonyltransferase, EC 2.3.1.0, 2.3.1.39, 2.3.1.85, 2.3.1.86
   CoA + carboxyacetyl-[acyl-carrier protein] <-> malonyl-CoA(5-) + holo-[acyl-carrier protein]  (intracellular)
   Genes: CPS0D_0532

42. Acetyl-CoA:carbon-dioxide ligase (ADP-forming), EC 6.4.1.2
   H(+) + malonyl-CoA(5-) + ADP + phosphate <-> acetyl-CoA(4-) + ATP + bicarbonate  (intracellular)
   Genes: CPS0D_0382 or CPS0D_0417 or CPS0D_0604 or CPS0D_0605

Genes: CPS0D_0425, CPS0D_0101, CPS0D_0915, CPS0D_0533, CPS0D_0531, CPS0D_0532, CPS0D_0382, CPS0D_0417, CPS0D_0604, CPS0D_0605